Pathway: Aminobenzoate degradation - Klebsiella sp. PCX
KEGG pathway klx00627
Organism: Klebsiella sp. PCX (Prokaryotes > Bacteria > Enterobacteria > Klebsiella)
Genes are placed on KEGG's reference pathway by orthology. The organism may not use every step.
Only part of this genome's gene assignments is listed here.
Class: Metabolism > Xenobiotics biodegradation and metabolism

[Reactions]
  Benzoyl phosphate => Benzoate. Benzoyl phosphate + H2O <=> Benzoate + Orthophosphate (R01421, EC 3.6.1.7). Catalysed by acylphosphatase: yccX (GQR96_08640).
